Cholesterol metabolism in Bacillus cereus HuA2 4
Subsystem of AGORA2 Bacillus cereus HuA2 4, a genome-scale metabolic model of Bacillus cereus HuA2 4, version 2.01. It holds 5 reactions and 9 genes.

- Dimethylallyl diphosphate + Isopentenyl diphosphate => Geranyl diphosphate + Diphosphate in the cytosol. Dimethylallyltranstransferase (EC 2.5.1.1), encoded by IG7_RS19605 and unknown genes. Rhea 22411; KEGG R01658; MetaNetX MNXR97512.
- Geranyl diphosphate + Isopentenyl diphosphate => Farnesyl diphosphate + Diphosphate in the cytosol. Geranyltranstransferase (EC 2.5.1.10), encoded by (unknown gene and IG7_RS19605 and unknown genes or IG7_RS19605. Rhea 19364; KEGG R02003; MetaNetX MNXR99634.
- Farnesyl diphosphate + Isopentenyl diphosphate => 2-trans,6-trans,10-trans-geranylgeranyl diphosphate(3-) + Diphosphate in the cytosol. Farnesyltranstransferase (EC 2.5.1.29), encoded by (IG7_RS06835 or WP_002011823.1) or IG7_RS06825. MetaNetX MNXR55435.
- Farnesyl diphosphate + Isopentenyl diphosphate => Diphosphate + trans,trans,cis-Geranylgeranyl diphosphate in the cytosol. Farnesyltranstransferase (Trans, Trans, Cis-Geranylgeranyl Diphosphate-Generating) (EC 2.5.1.-), encoded by IG7_RS17775. MetaNetX MNXR99666.
- H+ + NADH + O2 + squalene => (S)-2,3-epoxysqualene + H2O + NAD+ in the cytosol. Squalene epoxidase (nad[c]), encoded by WP_002143588.1 or WP_001052029.1 or WP_002030730.1 or WP_002034977.1. MetaNetX MNXR4898.